ecModel_batch (SysBioChalmers/EnzymeConstrained_humanModels): Estrogen metabolism (part 3 of 4)
Organism: Homo sapiens
781 reactions and 29 genes.

- 2.8935e-08 prot_O14880 [extracellular] + pmet_HMR_2073 [mitochondria] => estrone-2,3-quinone [mitochondria] + GSH [mitochondria]. (No8), encoded by MGST3.
- 2.8935e-08 prot_P78417 [extracellular] + pmet_HMR_2073 [mitochondria] => estrone-2,3-quinone [mitochondria] + GSH [mitochondria]. (No9), encoded by GSTO1.
- 2.8935e-08 prot_Q03013 [extracellular] + pmet_HMR_2073 [mitochondria] => estrone-2,3-quinone [mitochondria] + GSH [mitochondria]. (No10), encoded by GSTM4.
- 2.8935e-08 prot_O15217 [extracellular] + pmet_HMR_2073 [mitochondria] => estrone-2,3-quinone [mitochondria] + GSH [mitochondria]. (No11), encoded by GSTA4.
- 2.8935e-08 prot_Q9Y2Q3 [extracellular] + pmet_HMR_2073 [mitochondria] => estrone-2,3-quinone [mitochondria] + GSH [mitochondria]. (No12), encoded by GSTK1.
- 2.8935e-08 prot_P28161 [extracellular] + pmet_HMR_2073 [mitochondria] => estrone-2,3-quinone [mitochondria] + GSH [mitochondria]. (No13), encoded by GSTM2.
- 2.0276e-07 prot_P09211 [extracellular] + pmet_HMR_2073_REV [mitochondria] => 2-hydroxyestrone-4-S-glutathione [mitochondria]. (reversible) (No2), encoded by GSTP1.
- 2.0276e-07 prot_Q99735 [extracellular] + pmet_HMR_2073_REV [mitochondria] => 2-hydroxyestrone-4-S-glutathione [mitochondria]. (reversible) (No3), encoded by MGST2.
- 2.0276e-07 prot_O43708 [extracellular] + pmet_HMR_2073_REV [mitochondria] => 2-hydroxyestrone-4-S-glutathione [mitochondria]. (reversible) (No4), encoded by GSTZ1.
- 2.0276e-07 prot_P0CG30 [extracellular] + pmet_HMR_2073_REV [mitochondria] => 2-hydroxyestrone-4-S-glutathione [mitochondria]. (reversible) (No5), encoded by GSTT2B.
- 2.0276e-07 prot_P09488 [extracellular] + pmet_HMR_2073_REV [mitochondria] => 2-hydroxyestrone-4-S-glutathione [mitochondria]. (reversible) (No6), encoded by GSTM1.
- 2.0276e-07 prot_P21266 [extracellular] + pmet_HMR_2073_REV [mitochondria] => 2-hydroxyestrone-4-S-glutathione [mitochondria]. (reversible) (No7), encoded by GSTM3.
- 2.0276e-07 prot_O14880 [extracellular] + pmet_HMR_2073_REV [mitochondria] => 2-hydroxyestrone-4-S-glutathione [mitochondria]. (reversible) (No8), encoded by MGST3.
- 2.0276e-07 prot_P78417 [extracellular] + pmet_HMR_2073_REV [mitochondria] => 2-hydroxyestrone-4-S-glutathione [mitochondria]. (reversible) (No9), encoded by GSTO1.
- 2.0276e-07 prot_Q03013 [extracellular] + pmet_HMR_2073_REV [mitochondria] => 2-hydroxyestrone-4-S-glutathione [mitochondria]. (reversible) (No10), encoded by GSTM4.
- 2.0276e-07 prot_O15217 [extracellular] + pmet_HMR_2073_REV [mitochondria] => 2-hydroxyestrone-4-S-glutathione [mitochondria]. (reversible) (No11), encoded by GSTA4.
- 2.0276e-07 prot_Q9Y2Q3 [extracellular] + pmet_HMR_2073_REV [mitochondria] => 2-hydroxyestrone-4-S-glutathione [mitochondria]. (reversible) (No12), encoded by GSTK1.
- 2.0276e-07 prot_P28161 [extracellular] + pmet_HMR_2073_REV [mitochondria] => 2-hydroxyestrone-4-S-glutathione [mitochondria]. (reversible) (No13), encoded by GSTM2.
- 2.8935e-08 prot_P09211 [extracellular] + pmet_HMR_2069 [mitochondria] => estrone-2,3-quinone [mitochondria] + GSH [mitochondria]. (No2), encoded by GSTP1.
- 2.8935e-08 prot_Q99735 [extracellular] + pmet_HMR_2069 [mitochondria] => estrone-2,3-quinone [mitochondria] + GSH [mitochondria]. (No3), encoded by MGST2.
- 2.8935e-08 prot_O43708 [extracellular] + pmet_HMR_2069 [mitochondria] => estrone-2,3-quinone [mitochondria] + GSH [mitochondria]. (No4), encoded by GSTZ1.
- 2.8935e-08 prot_P0CG30 [extracellular] + pmet_HMR_2069 [mitochondria] => estrone-2,3-quinone [mitochondria] + GSH [mitochondria]. (No5), encoded by GSTT2B.
- 2.8935e-08 prot_P09488 [extracellular] + pmet_HMR_2069 [mitochondria] => estrone-2,3-quinone [mitochondria] + GSH [mitochondria]. (No6), encoded by GSTM1.
- 2.8935e-08 prot_P21266 [extracellular] + pmet_HMR_2069 [mitochondria] => estrone-2,3-quinone [mitochondria] + GSH [mitochondria]. (No7), encoded by GSTM3.
- 2.8935e-08 prot_O14880 [extracellular] + pmet_HMR_2069 [mitochondria] => estrone-2,3-quinone [mitochondria] + GSH [mitochondria]. (No8), encoded by MGST3.
- 2.8935e-08 prot_P78417 [extracellular] + pmet_HMR_2069 [mitochondria] => estrone-2,3-quinone [mitochondria] + GSH [mitochondria]. (No9), encoded by GSTO1.
- 2.8935e-08 prot_Q03013 [extracellular] + pmet_HMR_2069 [mitochondria] => estrone-2,3-quinone [mitochondria] + GSH [mitochondria]. (No10), encoded by GSTM4.
- 2.8935e-08 prot_O15217 [extracellular] + pmet_HMR_2069 [mitochondria] => estrone-2,3-quinone [mitochondria] + GSH [mitochondria]. (No11), encoded by GSTA4.
- 2.8935e-08 prot_Q9Y2Q3 [extracellular] + pmet_HMR_2069 [mitochondria] => estrone-2,3-quinone [mitochondria] + GSH [mitochondria]. (No12), encoded by GSTK1.
- 2.8935e-08 prot_P28161 [extracellular] + pmet_HMR_2069 [mitochondria] => estrone-2,3-quinone [mitochondria] + GSH [mitochondria]. (No13), encoded by GSTM2.
- 2-hydroxyestrone-1-S-glutathione => pmet_HMR_2070 in the endoplasmic reticulum. (arm), encoded by GSTO2 or GSTP1 or MGST2 or GSTT2 or GSTZ1 or GSTT2B or GSTM1 or GSTM3 or MGST3 or GSTO1 or GSTM4 or GSTA4 or GSTK1 or GSTM2.
- 2.8935e-08 prot_Q9H4Y5 [extracellular] + pmet_HMR_2070 [endoplasmic reticulum] => estrone-2,3-quinone [endoplasmic reticulum] + GSH [endoplasmic reticulum]. (No1), encoded by GSTO2.
- estrone-2,3-quinone + GSH => pmet_HMR_2070_REV in the endoplasmic reticulum. (reversible) (arm), encoded by GSTO2 or GSTP1 or MGST2 or GSTT2 or GSTZ1 or GSTT2B or GSTM1 or GSTM3 or MGST3 or GSTO1 or GSTM4 or GSTA4 or GSTK1 or GSTM2.
- 2.0276e-07 prot_Q9H4Y5 [extracellular] + pmet_HMR_2070_REV [endoplasmic reticulum] => 2-hydroxyestrone-1-S-glutathione [endoplasmic reticulum]. (reversible) (No1), encoded by GSTO2.
- 2.0276e-07 prot_P09211 [extracellular] + pmet_HMR_2070_REV [endoplasmic reticulum] => 2-hydroxyestrone-1-S-glutathione [endoplasmic reticulum]. (reversible) (No2), encoded by GSTP1.
- 2.0276e-07 prot_Q99735 [extracellular] + pmet_HMR_2070_REV [endoplasmic reticulum] => 2-hydroxyestrone-1-S-glutathione [endoplasmic reticulum]. (reversible) (No3), encoded by MGST2.
- 2.0276e-07 prot_O43708 [extracellular] + pmet_HMR_2070_REV [endoplasmic reticulum] => 2-hydroxyestrone-1-S-glutathione [endoplasmic reticulum]. (reversible) (No4), encoded by GSTZ1.
- 2.0276e-07 prot_P0CG30 [extracellular] + pmet_HMR_2070_REV [endoplasmic reticulum] => 2-hydroxyestrone-1-S-glutathione [endoplasmic reticulum]. (reversible) (No5), encoded by GSTT2B.
- 2.0276e-07 prot_P09488 [extracellular] + pmet_HMR_2070_REV [endoplasmic reticulum] => 2-hydroxyestrone-1-S-glutathione [endoplasmic reticulum]. (reversible) (No6), encoded by GSTM1.
- 2.0276e-07 prot_P21266 [extracellular] + pmet_HMR_2070_REV [endoplasmic reticulum] => 2-hydroxyestrone-1-S-glutathione [endoplasmic reticulum]. (reversible) (No7), encoded by GSTM3.
- 2.0276e-07 prot_O14880 [extracellular] + pmet_HMR_2070_REV [endoplasmic reticulum] => 2-hydroxyestrone-1-S-glutathione [endoplasmic reticulum]. (reversible) (No8), encoded by MGST3.
- 2.0276e-07 prot_P78417 [extracellular] + pmet_HMR_2070_REV [endoplasmic reticulum] => 2-hydroxyestrone-1-S-glutathione [endoplasmic reticulum]. (reversible) (No9), encoded by GSTO1.
- 2.0276e-07 prot_Q03013 [extracellular] + pmet_HMR_2070_REV [endoplasmic reticulum] => 2-hydroxyestrone-1-S-glutathione [endoplasmic reticulum]. (reversible) (No10), encoded by GSTM4.
- 2.0276e-07 prot_O15217 [extracellular] + pmet_HMR_2070_REV [endoplasmic reticulum] => 2-hydroxyestrone-1-S-glutathione [endoplasmic reticulum]. (reversible) (No11), encoded by GSTA4.
- 2.0276e-07 prot_Q9Y2Q3 [extracellular] + pmet_HMR_2070_REV [endoplasmic reticulum] => 2-hydroxyestrone-1-S-glutathione [endoplasmic reticulum]. (reversible) (No12), encoded by GSTK1.
- 2.0276e-07 prot_P28161 [extracellular] + pmet_HMR_2070_REV [endoplasmic reticulum] => 2-hydroxyestrone-1-S-glutathione [endoplasmic reticulum]. (reversible) (No13), encoded by GSTM2.
- estrone-2,3-quinone + GSH => pmet_HMR_2074_REV in the endoplasmic reticulum. (reversible) (arm), encoded by GSTO2 or GSTP1 or MGST2 or GSTT2 or GSTZ1 or GSTT2B or GSTM1 or GSTM3 or MGST3 or GSTO1 or GSTM4 or GSTA4 or GSTK1 or GSTM2.
- 2.0276e-07 prot_Q9H4Y5 [extracellular] + pmet_HMR_2074_REV [endoplasmic reticulum] => 2-hydroxyestrone-4-S-glutathione [endoplasmic reticulum]. (reversible) (No1), encoded by GSTO2.
- 2-hydroxyestrone-4-S-glutathione => pmet_HMR_2074 in the endoplasmic reticulum. (arm), encoded by GSTO2 or GSTP1 or MGST2 or GSTT2 or GSTZ1 or GSTT2B or GSTM1 or GSTM3 or MGST3 or GSTO1 or GSTM4 or GSTA4 or GSTK1 or GSTM2.
- 2.8935e-08 prot_Q9H4Y5 [extracellular] + pmet_HMR_2074 [endoplasmic reticulum] => estrone-2,3-quinone [endoplasmic reticulum] + GSH [endoplasmic reticulum]. (No1), encoded by GSTO2.
- 17beta-estradiol-3,4-quinone + GSH => pmet_HMR_2097 in the endoplasmic reticulum. (arm), encoded by GSTO2 or GSTP1 or MGST2 or GSTT2 or GSTZ1 or GSTT2B or GSTM1 or GSTM3 or MGST3 or GSTO1 or GSTM4 or GSTA4 or GSTK1 or GSTM2.
- 2.0276e-07 prot_Q9H4Y5 [extracellular] + pmet_HMR_2097 [endoplasmic reticulum] => 4-hydroxy-17beta-estradiol-2-S-glutathione [endoplasmic reticulum]. (No1), encoded by GSTO2.
- 4-hydroxy-17beta-estradiol-2-S-glutathione => pmet_HMR_2097_REV in the endoplasmic reticulum. (reversible) (arm), encoded by GSTO2 or GSTP1 or MGST2 or GSTT2 or GSTZ1 or GSTT2B or GSTM1 or GSTM3 or MGST3 or GSTO1 or GSTM4 or GSTA4 or GSTK1 or GSTM2.
- 2.8935e-08 prot_Q9H4Y5 [extracellular] + pmet_HMR_2097_REV [endoplasmic reticulum] => 17beta-estradiol-3,4-quinone [endoplasmic reticulum] + GSH [endoplasmic reticulum]. (reversible) (No1), encoded by GSTO2.
- 17beta-estradiol-2,3-quinone + GSH => pmet_HMR_2108 in the endoplasmic reticulum. (arm), encoded by GSTO2 or GSTP1 or MGST2 or GSTT2 or GSTZ1 or GSTT2B or GSTM1 or GSTM3 or MGST3 or GSTO1 or GSTM4 or GSTA4 or GSTK1 or GSTM2.
- 2.0276e-07 prot_Q9H4Y5 [extracellular] + pmet_HMR_2108 [endoplasmic reticulum] => 2-hydroxy-17beta-estradiol-4-S-glutathione [endoplasmic reticulum]. (No1), encoded by GSTO2.
- 2-hydroxy-17beta-estradiol-4-S-glutathione => pmet_HMR_2108_REV in the endoplasmic reticulum. (reversible) (arm), encoded by GSTO2 or GSTP1 or MGST2 or GSTT2 or GSTZ1 or GSTT2B or GSTM1 or GSTM3 or MGST3 or GSTO1 or GSTM4 or GSTA4 or GSTK1 or GSTM2.
- 2.8935e-08 prot_Q9H4Y5 [extracellular] + pmet_HMR_2108_REV [endoplasmic reticulum] => 17beta-estradiol-2,3-quinone [endoplasmic reticulum] + GSH [endoplasmic reticulum]. (reversible) (No1), encoded by GSTO2.
- 17beta-estradiol-2,3-quinone + GSH => pmet_HMR_2112 in the endoplasmic reticulum. (arm), encoded by GSTO2 or GSTP1 or MGST2 or GSTT2 or GSTZ1 or GSTT2B or GSTM1 or GSTM3 or MGST3 or GSTO1 or GSTM4 or GSTA4 or GSTK1 or GSTM2.
- 2.0276e-07 prot_Q9H4Y5 [extracellular] + pmet_HMR_2112 [endoplasmic reticulum] => 2-hydroxy-17beta-estradiol-1-S-glutathione [endoplasmic reticulum]. (No1), encoded by GSTO2.
- 2-hydroxy-17beta-estradiol-1-S-glutathione => pmet_HMR_2112_REV in the endoplasmic reticulum. (reversible) (arm), encoded by GSTO2 or GSTP1 or MGST2 or GSTT2 or GSTZ1 or GSTT2B or GSTM1 or GSTM3 or MGST3 or GSTO1 or GSTM4 or GSTA4 or GSTK1 or GSTM2.
- 2.8935e-08 prot_Q9H4Y5 [extracellular] + pmet_HMR_2112_REV [endoplasmic reticulum] => 17beta-estradiol-2,3-quinone [endoplasmic reticulum] + GSH [endoplasmic reticulum]. (reversible) (No1), encoded by GSTO2.
- estrone-3,4-quinone + GSH => pmet_HMR_2085_REV in the endoplasmic reticulum. (reversible) (arm), encoded by GSTO2 or GSTP1 or MGST2 or GSTT2 or GSTZ1 or GSTT2B or GSTM1 or GSTM3 or MGST3 or GSTO1 or GSTM4 or GSTA4 or GSTK1 or GSTM2.
- 2.0276e-07 prot_Q9H4Y5 [extracellular] + pmet_HMR_2085_REV [endoplasmic reticulum] => 4-hydroxyestrone-2-S-glutathione [endoplasmic reticulum]. (reversible) (No1), encoded by GSTO2.
- 4-hydroxyestrone-2-S-glutathione => pmet_HMR_2085 in the endoplasmic reticulum. (arm), encoded by GSTO2 or GSTP1 or MGST2 or GSTT2 or GSTZ1 or GSTT2B or GSTM1 or GSTM3 or MGST3 or GSTO1 or GSTM4 or GSTA4 or GSTK1 or GSTM2.
- 2.8935e-08 prot_Q9H4Y5 [extracellular] + pmet_HMR_2085 [endoplasmic reticulum] => estrone-3,4-quinone [endoplasmic reticulum] + GSH [endoplasmic reticulum]. (No1), encoded by GSTO2.
- 2.8935e-08 prot_P09211 [extracellular] + pmet_HMR_2085 [endoplasmic reticulum] => estrone-3,4-quinone [endoplasmic reticulum] + GSH [endoplasmic reticulum]. (No2), encoded by GSTP1.
- 2.8935e-08 prot_Q99735 [extracellular] + pmet_HMR_2085 [endoplasmic reticulum] => estrone-3,4-quinone [endoplasmic reticulum] + GSH [endoplasmic reticulum]. (No3), encoded by MGST2.
- 2.8935e-08 prot_O43708 [extracellular] + pmet_HMR_2085 [endoplasmic reticulum] => estrone-3,4-quinone [endoplasmic reticulum] + GSH [endoplasmic reticulum]. (No4), encoded by GSTZ1.
- 2.8935e-08 prot_P0CG30 [extracellular] + pmet_HMR_2085 [endoplasmic reticulum] => estrone-3,4-quinone [endoplasmic reticulum] + GSH [endoplasmic reticulum]. (No5), encoded by GSTT2B.
- 2.8935e-08 prot_P09488 [extracellular] + pmet_HMR_2085 [endoplasmic reticulum] => estrone-3,4-quinone [endoplasmic reticulum] + GSH [endoplasmic reticulum]. (No6), encoded by GSTM1.
- 2.8935e-08 prot_P21266 [extracellular] + pmet_HMR_2085 [endoplasmic reticulum] => estrone-3,4-quinone [endoplasmic reticulum] + GSH [endoplasmic reticulum]. (No7), encoded by GSTM3.
- 2.8935e-08 prot_O14880 [extracellular] + pmet_HMR_2085 [endoplasmic reticulum] => estrone-3,4-quinone [endoplasmic reticulum] + GSH [endoplasmic reticulum]. (No8), encoded by MGST3.
- 2.8935e-08 prot_P78417 [extracellular] + pmet_HMR_2085 [endoplasmic reticulum] => estrone-3,4-quinone [endoplasmic reticulum] + GSH [endoplasmic reticulum]. (No9), encoded by GSTO1.
- 2.8935e-08 prot_Q03013 [extracellular] + pmet_HMR_2085 [endoplasmic reticulum] => estrone-3,4-quinone [endoplasmic reticulum] + GSH [endoplasmic reticulum]. (No10), encoded by GSTM4.
- 2.8935e-08 prot_O15217 [extracellular] + pmet_HMR_2085 [endoplasmic reticulum] => estrone-3,4-quinone [endoplasmic reticulum] + GSH [endoplasmic reticulum]. (No11), encoded by GSTA4.
- 2.8935e-08 prot_Q9Y2Q3 [extracellular] + pmet_HMR_2085 [endoplasmic reticulum] => estrone-3,4-quinone [endoplasmic reticulum] + GSH [endoplasmic reticulum]. (No12), encoded by GSTK1.
- 2.8935e-08 prot_P28161 [extracellular] + pmet_HMR_2085 [endoplasmic reticulum] => estrone-3,4-quinone [endoplasmic reticulum] + GSH [endoplasmic reticulum]. (No13), encoded by GSTM2.
- 2.0276e-07 prot_P09211 [extracellular] + pmet_HMR_2085_REV [endoplasmic reticulum] => 4-hydroxyestrone-2-S-glutathione [endoplasmic reticulum]. (reversible) (No2), encoded by GSTP1.
- 2.0276e-07 prot_Q99735 [extracellular] + pmet_HMR_2085_REV [endoplasmic reticulum] => 4-hydroxyestrone-2-S-glutathione [endoplasmic reticulum]. (reversible) (No3), encoded by MGST2.
- 2.0276e-07 prot_O43708 [extracellular] + pmet_HMR_2085_REV [endoplasmic reticulum] => 4-hydroxyestrone-2-S-glutathione [endoplasmic reticulum]. (reversible) (No4), encoded by GSTZ1.
- 2.0276e-07 prot_P0CG30 [extracellular] + pmet_HMR_2085_REV [endoplasmic reticulum] => 4-hydroxyestrone-2-S-glutathione [endoplasmic reticulum]. (reversible) (No5), encoded by GSTT2B.
- 2.0276e-07 prot_P09488 [extracellular] + pmet_HMR_2085_REV [endoplasmic reticulum] => 4-hydroxyestrone-2-S-glutathione [endoplasmic reticulum]. (reversible) (No6), encoded by GSTM1.
- 2.0276e-07 prot_P21266 [extracellular] + pmet_HMR_2085_REV [endoplasmic reticulum] => 4-hydroxyestrone-2-S-glutathione [endoplasmic reticulum]. (reversible) (No7), encoded by GSTM3.
- 2.0276e-07 prot_O14880 [extracellular] + pmet_HMR_2085_REV [endoplasmic reticulum] => 4-hydroxyestrone-2-S-glutathione [endoplasmic reticulum]. (reversible) (No8), encoded by MGST3.
- 2.0276e-07 prot_P78417 [extracellular] + pmet_HMR_2085_REV [endoplasmic reticulum] => 4-hydroxyestrone-2-S-glutathione [endoplasmic reticulum]. (reversible) (No9), encoded by GSTO1.
- 2.0276e-07 prot_Q03013 [extracellular] + pmet_HMR_2085_REV [endoplasmic reticulum] => 4-hydroxyestrone-2-S-glutathione [endoplasmic reticulum]. (reversible) (No10), encoded by GSTM4.
- 2.0276e-07 prot_O15217 [extracellular] + pmet_HMR_2085_REV [endoplasmic reticulum] => 4-hydroxyestrone-2-S-glutathione [endoplasmic reticulum]. (reversible) (No11), encoded by GSTA4.
- 2.0276e-07 prot_Q9Y2Q3 [extracellular] + pmet_HMR_2085_REV [endoplasmic reticulum] => 4-hydroxyestrone-2-S-glutathione [endoplasmic reticulum]. (reversible) (No12), encoded by GSTK1.
- 2.0276e-07 prot_P28161 [extracellular] + pmet_HMR_2085_REV [endoplasmic reticulum] => 4-hydroxyestrone-2-S-glutathione [endoplasmic reticulum]. (reversible) (No13), encoded by GSTM2.
- 2.8935e-08 prot_P09211 [extracellular] + pmet_HMR_2112_REV [endoplasmic reticulum] => 17beta-estradiol-2,3-quinone [endoplasmic reticulum] + GSH [endoplasmic reticulum]. (reversible) (No2), encoded by GSTP1.
- 2.8935e-08 prot_Q99735 [extracellular] + pmet_HMR_2112_REV [endoplasmic reticulum] => 17beta-estradiol-2,3-quinone [endoplasmic reticulum] + GSH [endoplasmic reticulum]. (reversible) (No3), encoded by MGST2.
- 2.8935e-08 prot_O43708 [extracellular] + pmet_HMR_2112_REV [endoplasmic reticulum] => 17beta-estradiol-2,3-quinone [endoplasmic reticulum] + GSH [endoplasmic reticulum]. (reversible) (No4), encoded by GSTZ1.
- 2.8935e-08 prot_P0CG30 [extracellular] + pmet_HMR_2112_REV [endoplasmic reticulum] => 17beta-estradiol-2,3-quinone [endoplasmic reticulum] + GSH [endoplasmic reticulum]. (reversible) (No5), encoded by GSTT2B.
- 2.8935e-08 prot_P09488 [extracellular] + pmet_HMR_2112_REV [endoplasmic reticulum] => 17beta-estradiol-2,3-quinone [endoplasmic reticulum] + GSH [endoplasmic reticulum]. (reversible) (No6), encoded by GSTM1.
- 2.8935e-08 prot_P21266 [extracellular] + pmet_HMR_2112_REV [endoplasmic reticulum] => 17beta-estradiol-2,3-quinone [endoplasmic reticulum] + GSH [endoplasmic reticulum]. (reversible) (No7), encoded by GSTM3.
- 2.8935e-08 prot_O14880 [extracellular] + pmet_HMR_2112_REV [endoplasmic reticulum] => 17beta-estradiol-2,3-quinone [endoplasmic reticulum] + GSH [endoplasmic reticulum]. (reversible) (No8), encoded by MGST3.
- 2.8935e-08 prot_P78417 [extracellular] + pmet_HMR_2112_REV [endoplasmic reticulum] => 17beta-estradiol-2,3-quinone [endoplasmic reticulum] + GSH [endoplasmic reticulum]. (reversible) (No9), encoded by GSTO1.
- 2.8935e-08 prot_Q03013 [extracellular] + pmet_HMR_2112_REV [endoplasmic reticulum] => 17beta-estradiol-2,3-quinone [endoplasmic reticulum] + GSH [endoplasmic reticulum]. (reversible) (No10), encoded by GSTM4.
- 2.8935e-08 prot_O15217 [extracellular] + pmet_HMR_2112_REV [endoplasmic reticulum] => 17beta-estradiol-2,3-quinone [endoplasmic reticulum] + GSH [endoplasmic reticulum]. (reversible) (No11), encoded by GSTA4.
- 2.8935e-08 prot_Q9Y2Q3 [extracellular] + pmet_HMR_2112_REV [endoplasmic reticulum] => 17beta-estradiol-2,3-quinone [endoplasmic reticulum] + GSH [endoplasmic reticulum]. (reversible) (No12), encoded by GSTK1.
- 2.8935e-08 prot_P28161 [extracellular] + pmet_HMR_2112_REV [endoplasmic reticulum] => 17beta-estradiol-2,3-quinone [endoplasmic reticulum] + GSH [endoplasmic reticulum]. (reversible) (No13), encoded by GSTM2.
- 2.0276e-07 prot_P09211 [extracellular] + pmet_HMR_2112 [endoplasmic reticulum] => 2-hydroxy-17beta-estradiol-1-S-glutathione [endoplasmic reticulum]. (No2), encoded by GSTP1.
- 2.0276e-07 prot_Q99735 [extracellular] + pmet_HMR_2112 [endoplasmic reticulum] => 2-hydroxy-17beta-estradiol-1-S-glutathione [endoplasmic reticulum]. (No3), encoded by MGST2.
- 2.0276e-07 prot_O43708 [extracellular] + pmet_HMR_2112 [endoplasmic reticulum] => 2-hydroxy-17beta-estradiol-1-S-glutathione [endoplasmic reticulum]. (No4), encoded by GSTZ1.
- 2.0276e-07 prot_P0CG30 [extracellular] + pmet_HMR_2112 [endoplasmic reticulum] => 2-hydroxy-17beta-estradiol-1-S-glutathione [endoplasmic reticulum]. (No5), encoded by GSTT2B.
- 2.0276e-07 prot_P09488 [extracellular] + pmet_HMR_2112 [endoplasmic reticulum] => 2-hydroxy-17beta-estradiol-1-S-glutathione [endoplasmic reticulum]. (No6), encoded by GSTM1.
- 2.0276e-07 prot_P21266 [extracellular] + pmet_HMR_2112 [endoplasmic reticulum] => 2-hydroxy-17beta-estradiol-1-S-glutathione [endoplasmic reticulum]. (No7), encoded by GSTM3.
- 2.0276e-07 prot_O14880 [extracellular] + pmet_HMR_2112 [endoplasmic reticulum] => 2-hydroxy-17beta-estradiol-1-S-glutathione [endoplasmic reticulum]. (No8), encoded by MGST3.
- 2.0276e-07 prot_P78417 [extracellular] + pmet_HMR_2112 [endoplasmic reticulum] => 2-hydroxy-17beta-estradiol-1-S-glutathione [endoplasmic reticulum]. (No9), encoded by GSTO1.
- 2.0276e-07 prot_Q03013 [extracellular] + pmet_HMR_2112 [endoplasmic reticulum] => 2-hydroxy-17beta-estradiol-1-S-glutathione [endoplasmic reticulum]. (No10), encoded by GSTM4.
- 2.0276e-07 prot_O15217 [extracellular] + pmet_HMR_2112 [endoplasmic reticulum] => 2-hydroxy-17beta-estradiol-1-S-glutathione [endoplasmic reticulum]. (No11), encoded by GSTA4.
- 2.0276e-07 prot_Q9Y2Q3 [extracellular] + pmet_HMR_2112 [endoplasmic reticulum] => 2-hydroxy-17beta-estradiol-1-S-glutathione [endoplasmic reticulum]. (No12), encoded by GSTK1.
- 2.0276e-07 prot_P28161 [extracellular] + pmet_HMR_2112 [endoplasmic reticulum] => 2-hydroxy-17beta-estradiol-1-S-glutathione [endoplasmic reticulum]. (No13), encoded by GSTM2.
- 2.8935e-08 prot_P09211 [extracellular] + pmet_HMR_2108_REV [endoplasmic reticulum] => 17beta-estradiol-2,3-quinone [endoplasmic reticulum] + GSH [endoplasmic reticulum]. (reversible) (No2), encoded by GSTP1.
- 2.8935e-08 prot_Q99735 [extracellular] + pmet_HMR_2108_REV [endoplasmic reticulum] => 17beta-estradiol-2,3-quinone [endoplasmic reticulum] + GSH [endoplasmic reticulum]. (reversible) (No3), encoded by MGST2.
- 2.8935e-08 prot_O43708 [extracellular] + pmet_HMR_2108_REV [endoplasmic reticulum] => 17beta-estradiol-2,3-quinone [endoplasmic reticulum] + GSH [endoplasmic reticulum]. (reversible) (No4), encoded by GSTZ1.
- 2.8935e-08 prot_P0CG30 [extracellular] + pmet_HMR_2108_REV [endoplasmic reticulum] => 17beta-estradiol-2,3-quinone [endoplasmic reticulum] + GSH [endoplasmic reticulum]. (reversible) (No5), encoded by GSTT2B.
- 2.8935e-08 prot_P09488 [extracellular] + pmet_HMR_2108_REV [endoplasmic reticulum] => 17beta-estradiol-2,3-quinone [endoplasmic reticulum] + GSH [endoplasmic reticulum]. (reversible) (No6), encoded by GSTM1.
- 2.8935e-08 prot_P21266 [extracellular] + pmet_HMR_2108_REV [endoplasmic reticulum] => 17beta-estradiol-2,3-quinone [endoplasmic reticulum] + GSH [endoplasmic reticulum]. (reversible) (No7), encoded by GSTM3.
- 2.8935e-08 prot_O14880 [extracellular] + pmet_HMR_2108_REV [endoplasmic reticulum] => 17beta-estradiol-2,3-quinone [endoplasmic reticulum] + GSH [endoplasmic reticulum]. (reversible) (No8), encoded by MGST3.
- 2.8935e-08 prot_P78417 [extracellular] + pmet_HMR_2108_REV [endoplasmic reticulum] => 17beta-estradiol-2,3-quinone [endoplasmic reticulum] + GSH [endoplasmic reticulum]. (reversible) (No9), encoded by GSTO1.
- 2.8935e-08 prot_Q03013 [extracellular] + pmet_HMR_2108_REV [endoplasmic reticulum] => 17beta-estradiol-2,3-quinone [endoplasmic reticulum] + GSH [endoplasmic reticulum]. (reversible) (No10), encoded by GSTM4.
- 2.8935e-08 prot_O15217 [extracellular] + pmet_HMR_2108_REV [endoplasmic reticulum] => 17beta-estradiol-2,3-quinone [endoplasmic reticulum] + GSH [endoplasmic reticulum]. (reversible) (No11), encoded by GSTA4.
- 2.8935e-08 prot_Q9Y2Q3 [extracellular] + pmet_HMR_2108_REV [endoplasmic reticulum] => 17beta-estradiol-2,3-quinone [endoplasmic reticulum] + GSH [endoplasmic reticulum]. (reversible) (No12), encoded by GSTK1.
- 2.8935e-08 prot_P28161 [extracellular] + pmet_HMR_2108_REV [endoplasmic reticulum] => 17beta-estradiol-2,3-quinone [endoplasmic reticulum] + GSH [endoplasmic reticulum]. (reversible) (No13), encoded by GSTM2.
- 2.0276e-07 prot_P09211 [extracellular] + pmet_HMR_2108 [endoplasmic reticulum] => 2-hydroxy-17beta-estradiol-4-S-glutathione [endoplasmic reticulum]. (No2), encoded by GSTP1.
- 2.0276e-07 prot_Q99735 [extracellular] + pmet_HMR_2108 [endoplasmic reticulum] => 2-hydroxy-17beta-estradiol-4-S-glutathione [endoplasmic reticulum]. (No3), encoded by MGST2.
- 2.0276e-07 prot_O43708 [extracellular] + pmet_HMR_2108 [endoplasmic reticulum] => 2-hydroxy-17beta-estradiol-4-S-glutathione [endoplasmic reticulum]. (No4), encoded by GSTZ1.
- 2.0276e-07 prot_P0CG30 [extracellular] + pmet_HMR_2108 [endoplasmic reticulum] => 2-hydroxy-17beta-estradiol-4-S-glutathione [endoplasmic reticulum]. (No5), encoded by GSTT2B.
- 2.0276e-07 prot_P09488 [extracellular] + pmet_HMR_2108 [endoplasmic reticulum] => 2-hydroxy-17beta-estradiol-4-S-glutathione [endoplasmic reticulum]. (No6), encoded by GSTM1.
- 2.0276e-07 prot_P21266 [extracellular] + pmet_HMR_2108 [endoplasmic reticulum] => 2-hydroxy-17beta-estradiol-4-S-glutathione [endoplasmic reticulum]. (No7), encoded by GSTM3.
- 2.0276e-07 prot_O14880 [extracellular] + pmet_HMR_2108 [endoplasmic reticulum] => 2-hydroxy-17beta-estradiol-4-S-glutathione [endoplasmic reticulum]. (No8), encoded by MGST3.
- 2.0276e-07 prot_P78417 [extracellular] + pmet_HMR_2108 [endoplasmic reticulum] => 2-hydroxy-17beta-estradiol-4-S-glutathione [endoplasmic reticulum]. (No9), encoded by GSTO1.
- 2.0276e-07 prot_Q03013 [extracellular] + pmet_HMR_2108 [endoplasmic reticulum] => 2-hydroxy-17beta-estradiol-4-S-glutathione [endoplasmic reticulum]. (No10), encoded by GSTM4.
- 2.0276e-07 prot_O15217 [extracellular] + pmet_HMR_2108 [endoplasmic reticulum] => 2-hydroxy-17beta-estradiol-4-S-glutathione [endoplasmic reticulum]. (No11), encoded by GSTA4.
- 2.0276e-07 prot_Q9Y2Q3 [extracellular] + pmet_HMR_2108 [endoplasmic reticulum] => 2-hydroxy-17beta-estradiol-4-S-glutathione [endoplasmic reticulum]. (No12), encoded by GSTK1.
- 2.0276e-07 prot_P28161 [extracellular] + pmet_HMR_2108 [endoplasmic reticulum] => 2-hydroxy-17beta-estradiol-4-S-glutathione [endoplasmic reticulum]. (No13), encoded by GSTM2.
- 2.8935e-08 prot_P09211 [extracellular] + pmet_HMR_2097_REV [endoplasmic reticulum] => 17beta-estradiol-3,4-quinone [endoplasmic reticulum] + GSH [endoplasmic reticulum]. (reversible) (No2), encoded by GSTP1.
- 2.8935e-08 prot_Q99735 [extracellular] + pmet_HMR_2097_REV [endoplasmic reticulum] => 17beta-estradiol-3,4-quinone [endoplasmic reticulum] + GSH [endoplasmic reticulum]. (reversible) (No3), encoded by MGST2.
- 2.8935e-08 prot_O43708 [extracellular] + pmet_HMR_2097_REV [endoplasmic reticulum] => 17beta-estradiol-3,4-quinone [endoplasmic reticulum] + GSH [endoplasmic reticulum]. (reversible) (No4), encoded by GSTZ1.
- 2.8935e-08 prot_P0CG30 [extracellular] + pmet_HMR_2097_REV [endoplasmic reticulum] => 17beta-estradiol-3,4-quinone [endoplasmic reticulum] + GSH [endoplasmic reticulum]. (reversible) (No5), encoded by GSTT2B.
- 2.8935e-08 prot_P09488 [extracellular] + pmet_HMR_2097_REV [endoplasmic reticulum] => 17beta-estradiol-3,4-quinone [endoplasmic reticulum] + GSH [endoplasmic reticulum]. (reversible) (No6), encoded by GSTM1.
- 2.8935e-08 prot_P21266 [extracellular] + pmet_HMR_2097_REV [endoplasmic reticulum] => 17beta-estradiol-3,4-quinone [endoplasmic reticulum] + GSH [endoplasmic reticulum]. (reversible) (No7), encoded by GSTM3.
- 2.8935e-08 prot_O14880 [extracellular] + pmet_HMR_2097_REV [endoplasmic reticulum] => 17beta-estradiol-3,4-quinone [endoplasmic reticulum] + GSH [endoplasmic reticulum]. (reversible) (No8), encoded by MGST3.
- 2.8935e-08 prot_P78417 [extracellular] + pmet_HMR_2097_REV [endoplasmic reticulum] => 17beta-estradiol-3,4-quinone [endoplasmic reticulum] + GSH [endoplasmic reticulum]. (reversible) (No9), encoded by GSTO1.
- 2.8935e-08 prot_Q03013 [extracellular] + pmet_HMR_2097_REV [endoplasmic reticulum] => 17beta-estradiol-3,4-quinone [endoplasmic reticulum] + GSH [endoplasmic reticulum]. (reversible) (No10), encoded by GSTM4.
- 2.8935e-08 prot_O15217 [extracellular] + pmet_HMR_2097_REV [endoplasmic reticulum] => 17beta-estradiol-3,4-quinone [endoplasmic reticulum] + GSH [endoplasmic reticulum]. (reversible) (No11), encoded by GSTA4.
- 2.8935e-08 prot_Q9Y2Q3 [extracellular] + pmet_HMR_2097_REV [endoplasmic reticulum] => 17beta-estradiol-3,4-quinone [endoplasmic reticulum] + GSH [endoplasmic reticulum]. (reversible) (No12), encoded by GSTK1.
- 2.8935e-08 prot_P28161 [extracellular] + pmet_HMR_2097_REV [endoplasmic reticulum] => 17beta-estradiol-3,4-quinone [endoplasmic reticulum] + GSH [endoplasmic reticulum]. (reversible) (No13), encoded by GSTM2.
- 2.0276e-07 prot_P09211 [extracellular] + pmet_HMR_2097 [endoplasmic reticulum] => 4-hydroxy-17beta-estradiol-2-S-glutathione [endoplasmic reticulum]. (No2), encoded by GSTP1.
- 2.0276e-07 prot_Q99735 [extracellular] + pmet_HMR_2097 [endoplasmic reticulum] => 4-hydroxy-17beta-estradiol-2-S-glutathione [endoplasmic reticulum]. (No3), encoded by MGST2.
- 2.0276e-07 prot_O43708 [extracellular] + pmet_HMR_2097 [endoplasmic reticulum] => 4-hydroxy-17beta-estradiol-2-S-glutathione [endoplasmic reticulum]. (No4), encoded by GSTZ1.
- 2.0276e-07 prot_P0CG30 [extracellular] + pmet_HMR_2097 [endoplasmic reticulum] => 4-hydroxy-17beta-estradiol-2-S-glutathione [endoplasmic reticulum]. (No5), encoded by GSTT2B.
- 2.0276e-07 prot_P09488 [extracellular] + pmet_HMR_2097 [endoplasmic reticulum] => 4-hydroxy-17beta-estradiol-2-S-glutathione [endoplasmic reticulum]. (No6), encoded by GSTM1.
- 2.0276e-07 prot_P21266 [extracellular] + pmet_HMR_2097 [endoplasmic reticulum] => 4-hydroxy-17beta-estradiol-2-S-glutathione [endoplasmic reticulum]. (No7), encoded by GSTM3.
- 2.0276e-07 prot_O14880 [extracellular] + pmet_HMR_2097 [endoplasmic reticulum] => 4-hydroxy-17beta-estradiol-2-S-glutathione [endoplasmic reticulum]. (No8), encoded by MGST3.
- 2.0276e-07 prot_P78417 [extracellular] + pmet_HMR_2097 [endoplasmic reticulum] => 4-hydroxy-17beta-estradiol-2-S-glutathione [endoplasmic reticulum]. (No9), encoded by GSTO1.
- 2.0276e-07 prot_Q03013 [extracellular] + pmet_HMR_2097 [endoplasmic reticulum] => 4-hydroxy-17beta-estradiol-2-S-glutathione [endoplasmic reticulum]. (No10), encoded by GSTM4.
- 2.0276e-07 prot_O15217 [extracellular] + pmet_HMR_2097 [endoplasmic reticulum] => 4-hydroxy-17beta-estradiol-2-S-glutathione [endoplasmic reticulum]. (No11), encoded by GSTA4.
- 2.0276e-07 prot_Q9Y2Q3 [extracellular] + pmet_HMR_2097 [endoplasmic reticulum] => 4-hydroxy-17beta-estradiol-2-S-glutathione [endoplasmic reticulum]. (No12), encoded by GSTK1.
- 2.0276e-07 prot_P28161 [extracellular] + pmet_HMR_2097 [endoplasmic reticulum] => 4-hydroxy-17beta-estradiol-2-S-glutathione [endoplasmic reticulum]. (No13), encoded by GSTM2.
- 2.8935e-08 prot_P09211 [extracellular] + pmet_HMR_2074 [endoplasmic reticulum] => estrone-2,3-quinone [endoplasmic reticulum] + GSH [endoplasmic reticulum]. (No2), encoded by GSTP1.
- 2.8935e-08 prot_Q99735 [extracellular] + pmet_HMR_2074 [endoplasmic reticulum] => estrone-2,3-quinone [endoplasmic reticulum] + GSH [endoplasmic reticulum]. (No3), encoded by MGST2.
- 2.8935e-08 prot_O43708 [extracellular] + pmet_HMR_2074 [endoplasmic reticulum] => estrone-2,3-quinone [endoplasmic reticulum] + GSH [endoplasmic reticulum]. (No4), encoded by GSTZ1.
- 2.8935e-08 prot_P0CG30 [extracellular] + pmet_HMR_2074 [endoplasmic reticulum] => estrone-2,3-quinone [endoplasmic reticulum] + GSH [endoplasmic reticulum]. (No5), encoded by GSTT2B.
- 2.8935e-08 prot_P09488 [extracellular] + pmet_HMR_2074 [endoplasmic reticulum] => estrone-2,3-quinone [endoplasmic reticulum] + GSH [endoplasmic reticulum]. (No6), encoded by GSTM1.
- 2.8935e-08 prot_P21266 [extracellular] + pmet_HMR_2074 [endoplasmic reticulum] => estrone-2,3-quinone [endoplasmic reticulum] + GSH [endoplasmic reticulum]. (No7), encoded by GSTM3.
- 2.8935e-08 prot_O14880 [extracellular] + pmet_HMR_2074 [endoplasmic reticulum] => estrone-2,3-quinone [endoplasmic reticulum] + GSH [endoplasmic reticulum]. (No8), encoded by MGST3.
- 2.8935e-08 prot_P78417 [extracellular] + pmet_HMR_2074 [endoplasmic reticulum] => estrone-2,3-quinone [endoplasmic reticulum] + GSH [endoplasmic reticulum]. (No9), encoded by GSTO1.
- 2.8935e-08 prot_Q03013 [extracellular] + pmet_HMR_2074 [endoplasmic reticulum] => estrone-2,3-quinone [endoplasmic reticulum] + GSH [endoplasmic reticulum]. (No10), encoded by GSTM4.
- 2.8935e-08 prot_O15217 [extracellular] + pmet_HMR_2074 [endoplasmic reticulum] => estrone-2,3-quinone [endoplasmic reticulum] + GSH [endoplasmic reticulum]. (No11), encoded by GSTA4.
- 2.8935e-08 prot_Q9Y2Q3 [extracellular] + pmet_HMR_2074 [endoplasmic reticulum] => estrone-2,3-quinone [endoplasmic reticulum] + GSH [endoplasmic reticulum]. (No12), encoded by GSTK1.
- 2.8935e-08 prot_P28161 [extracellular] + pmet_HMR_2074 [endoplasmic reticulum] => estrone-2,3-quinone [endoplasmic reticulum] + GSH [endoplasmic reticulum]. (No13), encoded by GSTM2.
- 2.0276e-07 prot_P09211 [extracellular] + pmet_HMR_2074_REV [endoplasmic reticulum] => 2-hydroxyestrone-4-S-glutathione [endoplasmic reticulum]. (reversible) (No2), encoded by GSTP1.
- 2.0276e-07 prot_Q99735 [extracellular] + pmet_HMR_2074_REV [endoplasmic reticulum] => 2-hydroxyestrone-4-S-glutathione [endoplasmic reticulum]. (reversible) (No3), encoded by MGST2.
- 2.0276e-07 prot_O43708 [extracellular] + pmet_HMR_2074_REV [endoplasmic reticulum] => 2-hydroxyestrone-4-S-glutathione [endoplasmic reticulum]. (reversible) (No4), encoded by GSTZ1.